Naphthalene degradation in Klebsiella aerogenes KCTC 2190
Subsystem of KBase model GCF_000215745.1, a genome-scale metabolic model of Klebsiella aerogenes KCTC 2190. It holds 3 reactions and 1 gene.
The model file names no subsystems; reactions are grouped by the subsystem or pathway that their identifiers have in BiGG, VMH, KEGG or MetaCyc, so a group may be only a fragment of its pathway.

reaction | equation | compartment | EC | gene rule | PMID
salicylate,NADH:oxygen oxidoreductase (1-hydroxylating,decarboxylating) | NADH + O2 + 2 H+ + 3-Methylsalicylate → H2O + NAD + CO2 + 3-Methylcatechol | cytosol | 1.14.13.1 | EAE_19215 | -
salicylate,NADH:oxygen oxidoreductase (1-hydroxylating,decarboxylating) | NADH + O2 + 2 H+ + m-Cresotic acid → H2O + NAD + CO2 + 4-Methylcatechol | cytosol | 1.14.13.1 | EAE_19215 | -
salicylate,NADH:oxygen oxidoreductase (1-hydroxylating,decarboxylating) | NADH + O2 + 2 H+ + 4-Hydroxymethylsalicylate → H2O + NAD + CO2 + 4-Hydroxymethylcatechol | cytosol | 1.14.13.1 | EAE_19215 | -